AGORA2 Escherichia coli ED1a: Tryptophan metabolism
Organism: Escherichia coli ED1a
18 reactions and 28 genes.

1. 5-Hydroxy-L-Tryptophan Decarboxy-Lyase (5HLTDL), EC 4.1.1.28
   5-hydroxy-L-tryptophan + H+ -> CO2 + Serotonin  (cytosol)
   Genes: ECED1_RS23505 or WP_001005564.1

2. 5-Hydroxykynurenamine Decarboxy-Lyase (5HXKYNDCL), EC 4.1.1.28
   5-hydroxykynurenine + H+ -> 5-Hydroxykynurenamine + CO2  (cytosol)
   Genes: WP_001005564.1 or ECED1_RS23505

3. Acetyl Coenzyme A C-Acetyltransferase (ACACT1r), EC 2.3.1.9
   2 Acetyl-CoA <-> Acetoacetyl-CoA + CoA  (cytosol)
   Genes: (ECED1_RS13645 or ECED1_RS14225 or WP_000438746.1 or ECED1_RS22920 or WP_000531978.1) or (ECED1_RS22920 or WP_000656017.1 or WP_000786534.1 or ECED1_RS13645 or ECED1_RS16710 or ECED1_RS14225)

4. anthranilate synthase (ANS), EC 4.1.3.27
   chorismate + L-glutamine -> anthranilate + L-glutamate + H+ + Pyruvate  (cytosol)
   Genes: 585397.9.1468_2_5.peg or 585397.9.1469_1.peg

5. anthranilate phosphoribosyltransferase (ANPRT), EC 2.4.2.18
   anthranilate + 5-Phospho-alpha-D-ribose 1-diphosphate -> Diphosphate + N-(5-Phospho-D-ribosyl)anthranilate  (cytosol)
   Genes: 585397.9.1468_2_5.peg

6. phosphoribosylanthranilate isomerase (PRAI), EC 5.3.1.24
   N-(5-Phospho-D-ribosyl)anthranilate <-> 1-(2-Carboxyphenylamino)-1-deoxy-D-ribulose 5-phosphate  (cytosol)
   Genes: 585397.9.1467_9_6.peg

7. indole-3-glycerol-phosphate synthase (IGPS), EC 4.1.1.48
   1-(2-Carboxyphenylamino)-1-deoxy-D-ribulose 5-phosphate + H+ -> C-(3-Indolyl)-glycerol 3-phosphate + CO2 + H2O  (cytosol)
   Genes: 585397.9.1467_9_6.peg

8. tryptophan synthase (indoleglycerol phosphate) (TRPS1), EC 4.2.1.20
   C-(3-Indolyl)-glycerol 3-phosphate + L-serine -> Glyceraldehyde 3-phosphate + H2O + L-tryptophan  (cytosol)
   Genes: 585397.9.1465_10.peg or 585397.9.1466_11.peg

9. (1S,2R)-1-C-(indol-3-yl)glycerol 3-phosphate (TRPS3r), EC 4.2.1.20
   C-(3-Indolyl)-glycerol 3-phosphate <-> Glyceraldehyde 3-phosphate + Indole  (cytosol)
   Genes: (ECED1_RS07415 and ECED1_RS07410) or ECED1_RS01965

10. tryptophan synthase (indole) (TRPS2), EC 4.2.1.122, 4.2.1.20
   Indole + L-serine -> H2O + L-tryptophan  (cytosol)
   Genes: (ECED1_RS07410 and ECED1_RS07415) or ECED1_RS01965

11. L-Tryptophan Decarboxy-Lyase (LTDCL), EC 4.1.1.28
   H+ + L-tryptophan -> CO2 + Tryptamine  (cytosol)
   Genes: ECED1_RS23505 or WP_001005564.1

12. Tryptophan 2-monooxygenase (L_TRPCOO), EC 1.13.12.3
   O2 + L-tryptophan -> CO2 + H2O + Indole-3-acetamide  (cytosol)

13. Tryptophanase (L-tryptophan) irreversible (TRPAS2i)
   H2O + L-tryptophan -> Indole + Ammonium + Pyruvate  (cytosol)

14. anthranilate synthase 2 (ANS2), EC 4.1.3.27
   chorismate + Ammonium -> anthranilate + H2O + H+ + Pyruvate  (cytosol)
   Genes: (ECED1_RS07430 and ECED1_RS07425) or (ECED1_RS01815 or WP_000052208.1)

15. 5-(2-Formylethyl)-4,6-dihydroxypicolinate: NADP+ Oxidoreductase (FEDHPNTOR)
   5-(beta-Formylethyl)-4,6-dihydroxypicolinate + H2O + NADP+ <-> 5-(beta-Carboxyethyl)-4,6-dihydroxypicolinate + 2 H+ + NADPH  (cytosol)
   Genes: WP_000799949.1 or WP_001289165.1 or ECED1_RS20690

16. 5-(2-Formylethyl)-4,6-dihydroxypicolinate: NAD+ Oxidoreductase (FEDHPOR)
   5-(beta-Formylethyl)-4,6-dihydroxypicolinate + H2O + NAD+ <-> 5-(beta-Carboxyethyl)-4,6-dihydroxypicolinate + 2 H+ + NADH  (cytosol)
   Genes: ECED1_RS20690 or WP_000799949.1 or WP_001289165.1

17. Catalase (HMR_4227), EC 1.11.1.6
   2 3-hydroxyanthranilate + 4 O2 -> Cinnavalininate + 2 Hydrogen peroxide + 4 H+ + 2 superoxide  (cytosol)
   Genes: ECED1_RS23435 or ECED1_RS09800

18. Picolinic Acid Decarboxylase (PCLAD), EC 4.1.1.45
   cis,cis-2-amino-3-(3-oxoprop-1-enyl)but-2-enedioate + H+ -> 2-aminomuconate 6-semialdehyde(1-) + CO2  (cytosol)
   Genes: WP_001309803.1

Genes: ECED1_RS23505, WP_001005564.1, ECED1_RS13645, ECED1_RS14225, WP_000438746.1, ECED1_RS22920, WP_000531978.1, WP_000656017.1, WP_000786534.1, ECED1_RS16710, 585397.9.1468_2_5.peg, 585397.9.1469_1.peg, ECED1_RS07430, ECED1_RS07425, ECED1_RS01815, WP_000052208.1, WP_000799949.1, WP_001289165.1, ECED1_RS20690, ECED1_RS23435, ECED1_RS09800, 585397.9.1467_9_6.peg, WP_001309803.1, 585397.9.1465_10.peg, 585397.9.1466_11.peg, ECED1_RS07410, ECED1_RS07415, ECED1_RS01965